One subsystem of Generated by homology with MetaCyc database (JunGeng/Microbiota-D3), a genome-scale metabolic model of Lachnospiraceae bacterium 1 4 56FAA: 5 reactions and 7 genes.

- 2-dehydro-3-deoxy-D-gluconate + ATP → 2-dehydro-3-deoxy-D-gluconate 6-phosphate + ADP + H+ in the system. 2-keto-3-deoxygluconate kinase;2-dehydro-3-deoxygluconokinase;2-keto-3-deoxy-gluconate kinase;2-dehydro-3-deoxy-D-gluconate kinase;2-dehydro-3-deoxygluconate kinase (EC 2.7.1.178, 2.7.1.45), encoded by WP_009267220.1 or WP_009267370.1. Rhea 14798; KEGG R01541.
- 2-dehydro-3-deoxy-D-gluconate 6-phosphate → D-glyceraldehyde 3-phosphate + pyruvate in the system. 2-dehydro-3-deoxy-D-gluconate-6-phosphate aldolase;2-keto-3-deoxygluconate 6-phosphate aldolase;2-dehydro-3-deoxy-phosphogluconate aldolase;2-dehydro-3-deoxy-D-gluconate-6-phosphate D-glyceraldehyde-3-phosphate-lyase (pyruvate-forming) (EC 4.1.2.55, 4.1.2.14), encoded by WP_009267221.1. Rhea 17090; KEGG R05605.
- 2-phospho-D-glycerate ⇌ 3-phospho-D-glycerate in the system. 2,3-bisphosphoglycerate-independent phosphoglycerate mutase;2,3-bisphosphoglycerate-dependent phosphoglycerate mutase;cofactor-independent phosphoglycerate mutase (EC 5.4.2.12), encoded by WP_009268305.1 or WP_044954896.1. Rhea 15904; KEGG R01518.
- 2-phospho-D-glycerate ⇌ phosphoenolpyruvate + H2O in the system. enolase;phosphoglycerate enolase;phosphopyruvate hydratase (EC 4.2.1.11), encoded by WP_009268049.1. Rhea 10167; KEGG R00658.
- ADP + phosphoenolpyruvate + H+ → ATP + pyruvate in the system. pyruvate kinase (EC 2.7.1.40), encoded by WP_009266402.1. Rhea 18157; KEGG R00200.

Genes: WP_009267221.1, WP_009267220.1, WP_009267370.1, WP_009268305.1, WP_044954896.1, WP_009268049.1, WP_009266402.1

Subsystem: Entner-Doudoroff pathway III (semi-phosphorylative)